AGORA2 Staphylococcus aureus M0565: genome-scale metabolic model of Staphylococcus aureus M0565 (version 2.01)
AGORA2 reconstructs the metabolism of human-associated microbes: drafts from KBase/ModelSEED refined with the DEMETER pipeline (Heinken et al. 2023, PMID 36658342).

The model has 1405 reactions, 1169 metabolites and 828 genes. Metabolites by compartment: cytosol 1003, extracellular space 166.

Subsystems (reactions, genes):
- Transport, extracellular: 190, 147
- Exchange/demand reaction: 183, 112
- Glycerophospholipid metabolism: 160, 22
- Fatty acid synthesis: 124, 11
- Cell wall biosynthesis: 74, 32
- Nucleotide interconversion: 67, 30
- Valine, leucine, and isoleucine metabolism: 33, 26
- Glycolysis/gluconeogenesis: 33, 33
- Ubiquinone and other terpenoid-quinone biosynthesis: 24, 12
- Arginine and proline metabolism: 24, 25
- Folate metabolism: 24, 18
- Pyrimidine synthesis: 23, 14
- Pyruvate metabolism: 22, 27
- Glycine, serine, alanine, and threonine metabolism: 22, 23
- Citric acid cycle: 21, 21
- Pentose phosphate pathway: 20, 19
- Methionine and cysteine metabolism: 19, 20
- Peptide metabolism: 18, 3
- Histidine metabolism: 17, 16
- Vitamin B2 metabolism: 14, 13
- Aminosugar metabolism: 13, 16
- Reactions with no subsystem: 13, 19
- Thiamine metabolism: 12, 9
- Vitamin B12 metabolism: 11, 3
- CoA synthesis: 11, 10
- Purine synthesis: 11, 12
- Phenylalanine metabolism: 11, 11
- Purine catabolism: 10, 9
- Heme synthesis: 10, 10
- Pyrimidine catabolism: 10, 4
- NAD metabolism: 10, 8
- Galactose metabolism: 9, 6
- Tryptophan metabolism: 9, 14
- Fatty acid oxidation: 9, 8
- Lysine metabolism: 8, 8
- Alanine and aspartate metabolism: 8, 8
- Terpenoid backbone biosynthesis: 8, 5
- Drug metabolism: 7, 5
- Glutamate metabolism: 7, 10
- Glyoxylate and dicarboxylate metabolism: 7, 9
- Glutathione metabolism: 6, 4
- Urea cycle: 6, 7
- Cholesterol metabolism: 6, 5
- Fructose and mannose metabolism: 6, 6
- Propanoate metabolism: 5, 7
- Butanoate metabolism: 5, 6
- Squalene and cholesterol synthesis: 5, 5
- Starch and sucrose metabolism: 5, 3
- Unassigned: 5, 4
- Beta-alanine metabolism: 4, 3
- Nucleotide salvage pathway: 4, 4
- Biotin metabolism: 4, 5
- Pentose and glucuronate interconversions: 3, 3
- Naphthalene degradation: 3, 1
- Inositol phosphate metabolism: 3, 1
- Tyrosine metabolism: 3, 4
- ROS detoxification: 3, 8
- Polycyclic aromatic hydrocarbon degradation: 2, 1
- Vitamin B6 metabolism: 2, 3
- Aminobenzoate degradation: 2, 2
- Methane metabolism: 2, 2
- Oxidative phosphorylation: 2, 5
- tRNA Charging: 2, 2
- Nitrogen metabolism: 2, 1
- Sulfur metabolism: 2, 4
- Benzoate degradation: 1, 1
- Tetrahydrobiopterin metabolism: 1, 1
- Miscellaneous: 1, 0
- Selenoamino acid metabolism: 1, 1
- Biosynthesis of siderophore group nonribosomal peptides: 1, 1
- Lipoate metabolism: 1, 2
- Others: 1, 1